Cysteine and methionine metabolism in Komagataella pastoris
Subsystem of Pichia pastoris (Fxe/biomodels), a genome-scale metabolic model of Komagataella pastoris. It holds 31 reactions.

reaction | equation | compartment | EC | gene rule | PMID
r43: 3-sulfolactate:NAD+ oxidoreductase | NADH + H+ + 3-Sulfopyruvate <=> NAD+ + 3-Sulfolactate | cytoplasm | - | - | -
r381: Acetyl-CoA:L-serine O-acetyltransferase | Acetyl-CoA + L-Serine => CoA + O-Acetyl-L-serine | cytoplasm | - | - | -
r506: O3-acetyl-L-serine:hydrogen-sulfide | O-Acetyl-L-serine + Hydrogen sulfide => Acetate + L-Cysteine | cytoplasm | - | - | -
r101: L-Cysteine:oxygen oxidoreductase | Oxygen + L-Cysteine => 3-Sulfino-L-alanine | cytoplasm | - | - | -
r520: 3-Sulfino-L-alanine:2-oxoglutarate aminotransferase | 2-Oxoglutarate + 3-Sulfino-L-alanine <=> L-Glutamate + 3-Sulfinylpyruvate | cytoplasm | - | - | -
r536: aminotransferase | L-Glutamate + 4-Methylthio-2-oxobutanoic acid => 2-Oxoglutarate + L-Methionine | cytoplasm | - | - | -
r511: ATP:L-methionine S-adenosyltransferase | ATP + H2O + L-Methionine => Orthophosphate + Diphosphate + S-Adenosyl-L-methionine | cytoplasm | - | - | -
r287: S-Adenosyl-L-methionine:L-homocysteine S-methyltransferase | S-Adenosyl-L-methionine + L-Homocysteine => S-Adenosyl-L-homocysteine + L-Methionine | cytoplasm | - | - | -
r775: S-Adenosyl-L-homocysteine hydrolase | H2O + S-Adenosyl-L-homocysteine => L-Homocysteine + Adenosine | cytoplasm | - | - | -
r291: 5-Methyltetrahydrofolate:L-homocysteine S-methyltransferase | L-Homocysteine + 5-Methyltetrahydrofolate => Tetrahydrofolate + L-Methionine | cytoplasm | - | - | -
r865: S-adenosyl-L-methionine carboxy-lyase | H+ + S-Adenosyl-L-methionine => CO2 + S-Adenosylmethioninamine | cytoplasm | - | - | -
r496: S-adenosylmethioninamine:putrescine 3-aminopropyltransferase | Putrescine + S-Adenosylmethioninamine => 5'-Methylthioadenosine + Spermidine | cytoplasm | - | - | -
r774: Methylthioadenosine methylthioribohydrolase | H2O + 5'-Methylthioadenosine => Adenine + 5-Methylthio-D-ribose | cytoplasm | - | - | -
r553: ATP:S5-methyl-5-thio-D-ribose 1-phosphotransferase | ATP + 5-Methylthio-D-ribose <=> ADP + S-Methyl-5-thio-D-ribose 1-phosphate | cytoplasm | - | - | -
r980: 5-Methylthio-5-deoxy-D-ribose-1-phosphate ketol-isomerase | S-Methyl-5-thio-D-ribose 1-phosphate => S-Methyl-5-thio-D-ribulose 1-phosphate | cytoplasm | - | - | -
r890: S-Methyl-5-thio-D-ribulose-1-phosphate hydro-lyase | S-Methyl-5-thio-D-ribulose 1-phosphate => H2O + 2,3-Diketo-5-methylthiopentyl-1-phosphate | cytoplasm | - | - | -
r735: 5-(methylthio)-2,3-dioxopentyl-phosphate phosphohydrolase (isomerizing) | H2O + 2,3-Diketo-5-methylthiopentyl-1-phosphate => Orthophosphate + 1,2-Dihydroxy-5-(methylthio)pent-1-en-3-one | cytoplasm | - | - | -
r104: 1,2-dihydroxy-5-(methylthio)pent-1-en-3-one:oxygen oxidoreductase | Oxygen + 1,2-Dihydroxy-5-(methylthio)pent-1-en-3-one => Formate + 4-Methylthio-2-oxobutanoic acid | cytoplasm | - | - | -
r498: S-adenosylmethioninamine:spermidine 3-aminopropyltransferase | S-Adenosylmethioninamine + Spermidine => 5'-Methylthioadenosine + Spermine | cytoplasm | - | - | -
r1105: non-enzymatic | H2O + 3-Sulfinylpyruvate => Pyruvate + Sulfite | cytoplasm | - | - | -
r508: O-Acetyl-L-homoserine succinate-lyase (adding cysteine) | L-Cysteine + O-Acetyl-L-homoserine => Acetate + L-Cystathionine | cytoplasm | - | - | -
r964: L-cystathionine cysteine-lyase (deaminating; 2-oxobutanoate-forming) | H2O + L-Cystathionine <=> NH3 + 2-Oxobutanoate + L-Cysteine | cytoplasm | - | - | -
r968: L-cystathionine L-homocysteine-lyase (deaminating; pyruvate-forming) | H2O + L-Cystathionine => Pyruvate + NH3 + L-Homocysteine | cytoplasm | - | - | -
r383: Acetyl-CoA:L-homoserine O-acetyltransferase | Acetyl-CoA + L-Homoserine <=> CoA + O-Acetyl-L-homoserine | mitochondria | - | - | -
r507: O3-acetyl-L-serine:hydrogen-sulfide | O-Acetyl-L-serine + Hydrogen sulfide => Acetate + L-Cysteine | mitochondria | - | - | -
r597: ATP:L-aspartate 4-phosphotransferase | ATP + L-Aspartate => ADP + 4-Phospho-L-aspartate | cytoplasm | - | - | -
r145: L-Aspartate-4-semialdehyde:NADP+ oxidoreductase (phosphorylating) | H+ + NADPH + 4-Phospho-L-aspartate => Orthophosphate + NADP+ + L-Aspartate 4-semialdehyde | cytoplasm | - | - | -
r45: L-Homoserine:NAD+ oxidoreductase | NADH + H+ + L-Aspartate 4-semialdehyde => NAD+ + L-Homoserine | cytoplasm | - | - | -
r382: Acetyl-CoA:L-homoserine O-acetyltransferase | Acetyl-CoA + L-Homoserine => CoA + O-Acetyl-L-homoserine | cytoplasm | - | - | -
r509: O-acetyl-L-homoserine:hydrogen sulfide | Hydrogen sulfide + O-Acetyl-L-homoserine => Acetate + L-Homocysteine | cytoplasm | - | - | -
r915: L-serine hydro-lyase (adding hydrogen sulfide, L-cysteine-forming) | L-Serine + Hydrogen sulfide => H2O + L-Cysteine | cytoplasm | - | - | -